Citric Acid Cycle in Escherichia coli
Subsystem of Escherichia coli (SysBioChalmers/MESBcourse), a genome-scale metabolic model of Escherichia coli. It holds 14 reactions and 21 genes.

reaction | equation | compartment | EC | gene rule | PMID
FRD3: fumarate reductase | 2-Demethylmenaquinol 8 + Fumarate => 2-Demethylmenaquinone 8 + Succinate | cytoplasm | 1.3.99.1 | ECD_04023 and ECD_04024 and ECD_04025 and ECD_04026 | -
SUCOAS: succinyl-CoA synthetase (ADP-forming) | ATP + Coenzyme A + Succinate <=> ADP + Phosphate + Succinyl-CoA | cytoplasm | 6.2.1.5 | ECD_00687 and ECD_00688 | -
FUM: fumarase | Fumarate + H2O <=> L-Malate | cytoplasm | 4.2.1.2 | ECD_01581 or ECD_01581 or ECD_01580 | -
MDH: malate dehydrogenase | L-Malate + Nicotinamide adenine dinucleotide <=> H+ + Nicotinamide adenine dinucleotide - reduced + Oxaloacetate | cytoplasm | 1.1.1.299, 1.1.1.37 | ECD_03096 | -
CS: citrate synthase | Acetyl-CoA + H2O + Oxaloacetate => Citrate + Coenzyme A + H+ | cytoplasm | 2.3.3.1, 2.3.3.16, 2.3.3.3 | ECD_00680 | -
ACONTa: aconitase (half-reaction A, Citrate hydro-lyase) | Citrate <=> cis-Aconitate + H2O | cytoplasm | 4.2.1.3 | ECD_00117 or ECD_01253 | -
ACONTb: aconitase (half-reaction B, Isocitrate hydro-lyase) | cis-Aconitate + H2O <=> Isocitrate | cytoplasm | 4.2.1.3 | ECD_00117 or ECD_01253 | -
ICDHyr: isocitrate dehydrogenase (NADP) | Isocitrate + Nicotinamide adenine dinucleotide phosphate <=> 2-Oxoglutarate + CO2 + Nicotinamide adenine dinucleotide phosphate - reduced | cytoplasm | 1.1.1.42 | ECD_01134 | -
AKGDH: 2-Oxogluterate dehydrogenase | 2-Oxoglutarate + Coenzyme A + Nicotinamide adenine dinucleotide => CO2 + Nicotinamide adenine dinucleotide - reduced + Succinyl-CoA | cytoplasm | 1.2.1.52, 1.2.4.2, 1.8.1.4 | ECD_00115 and ECD_00685 and ECD_00686 | -
CITL: Citrate lyase | Citrate => Acetate + Oxaloacetate | cytoplasm | 4.1.3.6 | ECD_00583 and ECD_00584 and ECD_00585 and ECD_00582 | -
MOX: malate oxidase | L-Malate + O2 <=> Hydrogen peroxide + Oxaloacetate | cytoplasm | 1.1.5.4 | - | -
MDH2: Malate dehydrogenase (ubiquinone 8 as acceptor) | L-Malate + Ubiquinone-8 => Oxaloacetate + Ubiquinol-8 | cytoplasm | - | ECD_02137 | -
MDH3: Malate dehydrogenase (menaquinone 8 as acceptor) | L-Malate + Menaquinone 8 => Menaquinol 8 + Oxaloacetate | cytoplasm | - | ECD_02137 | -
FRD2: fumarate reductase | Fumarate + Menaquinol 8 => Menaquinone 8 + Succinate | cytoplasm | - | ECD_04023 and ECD_04024 and ECD_04025 and ECD_04026 | -